Heme synthesis in Bacillus thuringiensis str Al Hakam
Subsystem of AGORA2 Bacillus thuringiensis str Al Hakam, a genome-scale metabolic model of Bacillus thuringiensis str Al Hakam, version 2.01. It holds 10 reactions and 13 genes.

reaction | equation | compartment | EC | gene rule | PMID
glutamate-1-semialdehyde aminotransferase | L-Glutamate 1-semialdehyde <=> 5-Amino-4-oxopentanoate | cytosol | 5.4.3.8 | BALH_RS02765 or BALH_RS22160 | -
Porphobilinogen Synthase | 2 5-Amino-4-oxopentanoate => 2 H2O + H+ + Porphobilinogen | cytosol | 4.2.1.24 | BALH_RS22165 | -
Hydroxymethylbilane Synthase | H2O + 4 Porphobilinogen => Hydroxymethylbilane + 4 Ammonium | cytosol | 2.5.1.61, 4.3.1.8 | BALH_RS22175 | -
Uroporphyrinogen-Iii Synthase | Hydroxymethylbilane => H2O + Uroporphyrinogen III | cytosol | 4.2.1.75 | BALH_RS22170 or BALH_RS10655 | -
Uroporphyrinogen Decarboxylase (Uroporphyrinogen Iii) | 4 H+ + Uroporphyrinogen III => 4 CO2 + Coproporphyrinogen III | cytosol | 4.1.1.37 | BALH_RS05550 | -
Coproporphyrinogen Oxidase (O2 Required) | Coproporphyrinogen III + 2 H+ + O2 => 2 CO2 + 2 H2O + Protoporphyrinogen IX | cytosol | 1.3.3.3 | BALH_RS21390 | -
protoporphyrin hydrolase | 3 O2 + 2 Protoporphyrinogen IX => 6 H2O + 2 Protoporphyrin | cytosol | 1.3.3.4 | BALH_RS11950 or BALH_RS05560 | -
Ferrochelatase, Cytosol | Fe2+ + Protoporphyrin => 2 H+ + Protoheme | cytosol | - | BALH_RS05555 or BALH_RS05955 | -
Heme O synthase | Farnesyl diphosphate + H2O + Protoheme => Heme O + Diphosphate | cytosol | 2.5.1.- | BALH_RS19475 | -
uroporphyrinogen decarboxylase (uroporphyrinogen I) | UroporphyrinogenI + 4 H+ => 4 CO2 + Coproporphyrinogen I | cytosol | 4.1.1.37 | BALH_RS05550 | -

Genes: BALH_RS21390, BALH_RS05555, BALH_RS05955, BALH_RS02765, BALH_RS22160, BALH_RS19475, BALH_RS22175, BALH_RS22165, BALH_RS11950, BALH_RS05560, BALH_RS22170, BALH_RS10655, BALH_RS05550